Exchange and demand reactions in Vibrio cholerae O1 biovar El Tor str. N16961
Subsystem of Vibrio_cholerae_O1_biovar_eltor_str._N16961_SEED_model (yw595/SEED), a genome-scale metabolic model of Vibrio cholerae O1 biovar El Tor str. N16961. It holds 132 reactions.

Boundary reactions, extracellular, both ways: Deoxyinosine; Thiamin; HYXN; Maltose; 2-Oxobutyrate; H2O; ala-L-glu-L; Deoxyuridine; Gly-Cys; D-glucose-6-phosphate; Myristic acid; GLUM; gly-pro-L; D-Serine; Cytidine; Thyminose; L-Glutamate; Gly-Phe; D-Ribose; Sucrose; L-Aspartate; Galactose; Ornithine; Phosphate; Gly-Tyr; Glycerol; 5-Methylthio-D-ribose; D-Methionine; Fe2+; Mn2+; D-Mannose; L-Histidine; L-Serine; Citrate; D-Mannitol; H+; L-Proline; Cu2+; Glycine; Cd2+; L-Arginine; Molybdate; Hg2+; Cbl; L-Asparagine; D-fructose-6-phosphate; Ala-His; Spermidine; CELB; Cl-; Adenosine; gly-glu-L; Deoxyguanosine; Maltohexaose; Formate; gly-asn-L; Pyruvate; fe3; Nitrate; L-Glutamine; (CH3)3N; Phenylpropanoate; L-Methionine S-oxide; Uridine; met-L-ala-L; Na+_Na; H2S2O3; L-Isoleucine; L-Tyrosine; Thymidine; Dextrin; Choline; Deoxycytidine; Vitamin B12r; Ca2+; D-Glucose; gly-asp-L; (CH3)3NO; Fumarate; L-Methionine; L-Lactate; Sulfate; Succinate; D-Fructose; Amylotriose; Ferrichrome; Vitamin B12; Acetate; L-Valine; 4-Hydroxy-benzylalcohol; NH3; L-Tryptophan; 2-Oxoglutarate; Neu5Ac; XAN; L-Lysine; Gly-Met; Mg_Mg; ala-L-Thr-L; ocdca; Taurine; Zn2+; Gly-Leu; Co2+; Gly-Gln; L-Leucine; Deoxyadenosine; Ala-Leu; Nicotinamide ribonucleotide; O2; Palmitate; D-Lactate; Cadaverine; CO2; L-alanylglycine; K+; L-methionine R-oxide; Glycerol-3-phosphate; BET; Glycogen; ala-L-asp-L; GLCN; TRHL; L-Malate; N-Acetyl-D-glucosamine; Putrescine; Inosine; Pb; Cys-Gly; Ala-Gln; beta-Methylglucoside.

Boundary reactions, cytosol, both ways: Biomass.